One subsystem of AGORA2 Enterococcus faecium UAA947, a genome-scale metabolic model of Enterococcus faecium UAA947, version 2.01: 12 reactions and 19 genes.

1. S-adenosylhomocysteine nucleosidase reversible, EC 3.2.2.9
   S-Adenosyl-L-homocysteine + H2O ⇌ Adenine + S-Ribosyl-L-homocysteine  (cytosol)
   Genes: U9E_RS12430 and U9E_RS12430

2. S-ribosylhomocysteine cleavage enzyme, EC 4.4.1.21
   S-Ribosyl-L-homocysteine → 4,5-dihydroxy-2,3-pentanedione + L-homocysteine  (cytosol)
   Genes: U9E_RS12780

3. Cystathionine Beta-Synthase, EC 4.2.1.22
   L-homocysteine + L-serine → L-cystathionine + H2O  (cytosol)
   Genes: 1158541.3.2171_8.peg or 1158541.3.865_5.peg

4. Cystathionine G-Lyase, EC 4.4.1.1
   L-cystathionine + H2O → 2-Oxobutanoate + L-cysteine + Ammonium  (cytosol)
   Genes: U9E_RS12775

5. Cysteine Desulfhydrase, EC 4.4.1.1
   L-cysteine + H2O → Hydrogen sulfide + Ammonium + Pyruvate  (cytosol)
   Genes: U9E_RS12775 or U9E_RS13595

6. cysteine synthase, EC 2.5.1.47
   O-Acetyl-L-serine + Hydrogen sulfide → Acetate + L-cysteine + H+  (cytosol)
   Genes: 1158541.3.2171_8.peg or 1158541.3.865_5.peg

7. cysteine synthase (Thiosulfate), EC 2.5.1.47
   O-Acetyl-L-serine + Reduced thioredoxin + thiosulfate(2-) ⇌ Acetate + L-cysteine + H+ + Sulfite + Oxidized thioredoxin  (cytosol)
   Genes: U9E_RS06040

8. L-methionine-S-oxide reductase, reversible, EC 1.8.4.13, 1.8.4.14
   L-Methionine Sulfoxide + Reduced thioredoxin ⇌ H2O + L-methionine + Oxidized thioredoxin  (cytosol)
   Genes: U9E_RS17275 or U9E_RS13475 or U9E_RS06945 or U9E_RS04950

9. Methionine Adenosyltransferase, EC 2.5.1.6
   ATP + H2O + L-methionine → S-Adenosyl-L-methionine + phosphate + Diphosphate  (cytosol)
   Genes: U9E_RS07990

10. 5 methyltetrahydropteroyltriglutamate homocysteine S methyltransferase, EC 2.1.1.14
   5 Methyltetrahydropteroyltri L glutamate + L-homocysteine → L-methionine + Tetrahydropteroyltri L glutamate  (cytosol)
   Genes: 1158541.3.1502_20.peg or 1158541.3.1937_20.peg

11. Serine acetyltransferase (EC 2.3.1.30)
   Acetyl-CoA + L-serine → O-Acetyl-L-serine + CoA  (cytosol)
   Genes: 1158541.3.2164_3.peg or 1158541.3.574_2.peg or 1158541.3.595_1.peg

12. L-Serine Ammonia-Lyase Ec:4.3.1.17
   L-serine → Ammonium + Pyruvate  (cytosol)
   Genes: U9E_RS14465 and U9E_RS14460

Subsystem: Methionine and cysteine metabolism